m9-EX_glc_e7.44-imipenem_60minContext_Model (extrevaro/e-merlin): Histidine metabolism
Organism: Pseudomonas putida KT2440
13 reactions and 14 genes.
The model file names no subsystems; reactions are grouped by the subsystem or pathway that their identifiers have in BiGG, VMH, KEGG or MetaCyc, so a group may be only a fragment of its pathway.

- ATP C10H12N5O13P3 + Alpha-D-Ribose 5-phosphate ⇌ AMP C10H12N5O7P + H+ + 5-Phospho-alpha-D-ribose 1-diphosphate in the cytosol. Phosphoribosylpyrophosphate synthetase (EC 2.7.6.1), encoded by PP_0722.
- ATP C10H12N5O13P3 + 5-Phospho-alpha-D-ribose 1-diphosphate → Diphosphate + 1-(5-Phosphoribosyl)-ATP in the cytosol. ATP phosphoribosyltransferase (EC 2.4.2.17), encoded by PP_0965 and PP_4890.
- H2O + 1-(5-Phosphoribosyl)-ATP → H+ + Diphosphate + 1-(5-Phosphoribosyl)-AMP in the cytosol. Phosphoribosyl-ATP pyrophosphatase (EC 3.6.1.31), encoded by PP_5015.
- H2O + 1-(5-Phosphoribosyl)-AMP → 1-(5-Phosphoribosyl)-5-[(5-phosphoribosylamino)methylideneamino]imidazole-4-carboxamide in the cytosol. Phosphoribosyl-AMP cyclohydrolase (EC 3.5.4.19), encoded by PP_5014.
- 1-(5-Phosphoribosyl)-5-[(5-phosphoribosylamino)methylideneamino]imidazole-4-carboxamide ⇌ 5-[(5-phospho-1-deoxyribulos-1-ylamino)methylideneamino]-1-(5-phosphoribosyl)imidazole-4-carboxamide in the cytosol. 1-(5-phosphoribosyl)-5-[(5-phosphoribosylamino)methylideneamino)imidazole-4-carboxamide isomerase (EC 5.3.1.16), encoded by PP_0292.
- L-Glutamine + 5-[(5-phospho-1-deoxyribulos-1-ylamino)methylideneamino]-1-(5-phosphoribosyl)imidazole-4-carboxamide → 5-Amino-1-(5-Phospho-D-ribosyl)imidazole-4-carboxamide + D-erythro-1-(Imidazol-4-yl)glycerol 3-phosphate + L-Glutamate + H+ in the cytosol. Imidazole-glycerol-3-phosphate synthase (EC 2.4.2.-, 4.1.3.-, 4.3.2.), encoded by PP_0290 and PP_0293.
- D-erythro-1-(Imidazol-4-yl)glycerol 3-phosphate → 3-(Imidazol-4-yl)-2-oxopropyl phosphate + H2O in the cytosol. Imidazoleglycerol-phosphate dehydratase (EC 4.2.1.19), encoded by PP_0289.
- L-Glutamate + 3-(Imidazol-4-yl)-2-oxopropyl phosphate → 2-Oxoglutarate + L-Histidinol phosphate in the cytosol. Histidinol-phosphate transaminase (EC 2.6.1.9), encoded by PP_0967.
- H2O + L-Histidinol phosphate → L-Histidinol + Phosphate in the cytosol. Histidinol-phosphatase (EC 3.1.3.15), encoded by PP_0059.
- H2O + L-Histidinol + 2 NAD+ → 3 H+ + L-Histidine + 2 NADH in the cytosol. Histidinol dehydrogenase (EC 1.1.1.23), encoded by PP_0966.
- 1-(5-Phosphoribosyl)-5-[(5-phosphoribosylamino)methylideneamino]imidazole-4-carboxamide → 5-[(5-phospho-1-deoxyribulos-1-ylamino)methylideneamino]-1-(5-phosphoribosyl)imidazole-4-carboxamide in the cytosol. 1-(5-phosphoribosyl)-5-[(5-phosphoribosylamino)methylideneamino)imidazole-4-carboxamide isomerase (EC 5.3.1.16), encoded by PP_0292 or PP_0293.
- H2O + 1-(5-Phosphoribosyl)-AMP → 1-(5-Phosphoribosyl)-5-[(5-phosphoribosylamino)methylideneamino]imidazole-4-carboxamide in the cytosol. Phosphoribosyl-AMP cyclohydrolase (EC 3.5.4.19), encoded by PP_3320 or PP_5014.
- H2O + Urocanate C6H5N2O2 → 4-Imidazolone-5-propanoate in the cytosol. Urocanase (EC 4.2.1.49), encoded by PP_5033.

Genes: PP_0966, PP_0059, PP_0967, PP_0290, PP_0293, PP_0289, PP_5014, PP_5015, PP_0292, PP_0722, PP_5033, PP_3320, PP_0965, PP_4890